PJ (cumbof/muODE): 4-coumarate degradation (aerobic)
Organism: an organism or community that the file does not name
3 reactions and 3 genes.

1. Ferulate:CoA ligase (AMP-forming), EC 6.2.1.34
   ATP + CoA + Ferulate -> PPi + H+ + AMP + Feruloyl-CoA  (cytosol)
   Genes: CP102285_1_1260 or CP102285_1_3381
   KEGG R02194; MetaNetX MNXR99582

2. vanillin:NAD oxidoreductase, EC 1.2.1.67
   H2O + NAD + Vanillin -> 2 H+ + NADH + Vanillate  (cytosol)
   Genes: CP102285_1_1276
   KEGG R05699; MetaNetX MNXR105208

3. Vanillin: NAD oxidoreductase (34dhbald), EC 1.2.1.67
   H2O + NAD + Protocatechualdehyde <-> H+ + NADH + Protocatechuate  (cytosol)
   Genes: CP102285_1_1276